Methane metabolism in Streptococcus intermedius
Subsystem of 1338.85 (emmamglass/Bacterial_Pathogens_GENRE_Database), a genome-scale metabolic model of Streptococcus intermedius. It holds 6 reactions and 6 genes.
The model file names no subsystems; reactions are grouped by the subsystem or pathway that their identifiers have in BiGG, VMH, KEGG or MetaCyc, so a group may be only a fragment of its pathway.
Identifiers like gah:GAH_01892 are KEGG genes, often of other species, which seem to stand in for this genome's matching genes.

1. (2S)-Lactyl-2-Diphospho-5'-Guanosine:7,8-Didemethyl-8-Hydroxy-5-Deazariboflavin Lactylphosphotransferase (rxn16235_c), EC 2.7.8.28
   7,8-didemethyl-8-hydroxy-5-deazariboflavin + lactyl-(2)-diphospho-(5')-guanosine => 10-[(2S,3S,4R)-5-{[(1S)-1-carboxylatoethyl phosphonato]oxy}-2,3,4-trihydroxypentyl]-8-hydroxy- 2,4-dioxo-2H,3H,4H,10H-pyrimido[4,5-b]quinolin-3-ide + GMP + H+  (cytosol)
   Genes: gah:GAH_01892

2. Fructose-Bisphosphate Aldolase, Putative (rxn31335_c), EC 4.1.2.13
   Glycerone-phosphate + Glyceraldehyde3-phosphate <=> D-fructose-1,6-bisphosphate  (cytosol)
   Genes: sie:SCIM_0325

3. Fructose-1,6-Bisphosphatase, Putative / D-Fructose-1,6-Bisphosphate 1-Phosphohydrolase, Putative / Fbpase, Putative (rxn31218_c), EC 3.1.3.11
   H2O + D-fructose-1,6-bisphosphate <=> Phosphate + D-fructose-6-phosphate  (cytosol)
   Genes: sie:SCIM_0688

4. Phosphofructokinase (rxn34257_c), EC 2.7.1.11
   ATP + D-fructose-6-phosphate <=> ADP + H+ + D-fructose-1,6-bisphosphate  (cytosol)
   Genes: sie:SCIM_1064

5. S-FORMYLGLUTATHIONE-HYDROLASE-RXN (rxn38706_c), EC 3.1.2.12
   S-Formylglutathione + H2O <=> GSH + Formate + H+  (cytosol)
   Genes: pgi:PG_0425

6. 5,10-methylenetetrahydromethanopterin:glycine hydroxymethyltransferase (rxn15964_c), EC 2.1.2.-, 2.1.2.1
   H4MPT + L-Serine <=> 5,10-Methylenetetrahydromethanopterin + H2O + Glycine  (cytosol)
   Genes: spei:EHW89_04350